A KEGG organism pathway
Organism: Halorhabdus sp. CBA1104 (Prokaryotes > Archaea > Methanobacteriota > Halorhabdus)
The steps and any description are KEGG's general ones. This genome's genes are matched to them by orthology.

Reaction sequence 1
Step 1: UDP => dUDP. dUDP + Thioredoxin disulfide + H2O <=> Thioredoxin + UDP (R02018, EC 1.17.4.1). Catalysed by ribonucleoside-diphosphate reductase alpha chain: Hrd1104_00005, Hrd1104_04905; ribonucleoside-diphosphate reductase beta chain: Hrd1104_04900.
Step 2: dUDP <=> dUTP. ATP + dUDP <=> ADP + dUTP (R02331, EC 2.7.4.6). Catalysed by nucleoside-diphosphate kinase: Hrd1104_04285.
Step 3: dUTP => dUMP. dUTP + H2O <=> dUMP + Diphosphate (R02100, EC 3.6.1.23). Catalysed by dUTP diphosphatase: Hrd1104_10040.
Step 4: dUMP => dTMP. dUMP + 5,10-Methylenetetrahydrofolate <=> Dihydrofolate + dTMP (R02101, EC 2.1.1.45). Catalysed by thymidylate synthase: thyA (Hrd1104_02605).
Step 5: dTMP => dTDP. ATP + dTMP <=> ADP + dTDP (R02094, EC 2.7.4.9). Catalysed by dTMP kinase: Hrd1104_09020.
Step 6: dTDP <=> dTTP. ATP + dTDP <=> ADP + dTTP (R02093, EC 2.7.4.6). Catalysed by nucleoside-diphosphate kinase: Hrd1104_04285.

Reaction sequence 2
Step 1: UMP <=> UDP. ATP + UMP <=> ADP + UDP (R00158, EC 2.7.4.22). Catalysed by uridylate kinase: Hrd1104_02950.
Step 2: UDP <=> UTP. ATP + UDP <=> ADP + UTP (R00156, EC 2.7.4.6). Catalysed by nucleoside-diphosphate kinase: Hrd1104_04285.
Step 3: UTP => CTP. ATP + UTP + Ammonia <=> ADP + Orthophosphate + CTP (R00571, EC 6.3.4.2). Catalysed by CTP synthase: Hrd1104_05365. Alternatively: ATP + UTP + L-Glutamine + H2O <=> ADP + Orthophosphate + CTP + L-Glutamate (R00573, EC 6.3.4.2). Catalysed by CTP synthase: Hrd1104_05365.
Step 4: CTP <=> CDP. ATP + CDP <=> ADP + CTP (R00570, EC 2.7.4.6). Catalysed by nucleoside-diphosphate kinase: Hrd1104_04285.

Reaction sequence 3
Step 1: ADP => dADP. dADP + Thioredoxin disulfide + H2O <=> Thioredoxin + ADP (R02017, EC 1.17.4.1). Catalysed by ribonucleoside-diphosphate reductase alpha chain: Hrd1104_00005, Hrd1104_04905; ribonucleoside-diphosphate reductase beta chain: Hrd1104_04900.
Step 2: dADP => dATP. ATP + dADP <=> ADP + dATP (R01137, EC 2.7.4.6). Catalysed by nucleoside-diphosphate kinase: Hrd1104_04285.
Step 3: New starting compound: GDP => dGDP. dGDP + Thioredoxin disulfide + H2O <=> GDP + Thioredoxin (R02019, EC 1.17.4.1). Catalysed by ribonucleoside-diphosphate reductase alpha chain: Hrd1104_00005, Hrd1104_04905; ribonucleoside-diphosphate reductase beta chain: Hrd1104_04900.
Step 4: dGDP => dGTP. ATP + dGDP <=> ADP + dGTP (R01857, EC 2.7.4.6). Catalysed by nucleoside-diphosphate kinase: Hrd1104_04285.
Step 5: New starting compound: CDP => dCDP. dCDP + Thioredoxin disulfide + H2O <=> Thioredoxin + CDP (R02024, EC 1.17.4.1). Catalysed by ribonucleoside-diphosphate reductase alpha chain: Hrd1104_00005, Hrd1104_04905; ribonucleoside-diphosphate reductase beta chain: Hrd1104_04900.
Step 6: dCDP <=> dCTP. ATP + dCDP <=> ADP + dCTP (R02326, EC 2.7.4.6). Catalysed by nucleoside-diphosphate kinase: Hrd1104_04285.
Step 7: New starting compound: UDP => dUDP. Reaction R02018 (Hrd1104_00005, Hrd1104_04905, Hrd1104_04900), as in step 1 of reaction sequence 1.
Step 8: dUDP <=> dUTP. Reaction R02331 (Hrd1104_04285), as in step 2 of reaction sequence 1.

Reaction sequence 4
Step 1: L-Glutamine => Carbamoyl phosphate. 2 ATP + L-Glutamine + HCO3- + H2O <=> 2 ADP + Orthophosphate + L-Glutamate + Carbamoyl phosphate (R00575, EC 6.3.5.5). Catalysed by carbamoyl-phosphate synthase large subunit: Hrd1104_03325; carbamoyl-phosphate synthase small subunit: Hrd1104_05410.
Step 2: Carbamoyl phosphate => N-Carbamoyl-L-aspartate. Carbamoyl phosphate + L-Aspartate <=> Orthophosphate + N-Carbamoyl-L-aspartate (R01397, EC 2.1.3.2). Catalysed by aspartate carbamoyltransferase regulatory subunit: Hrd1104_07135.
Step 3: N-Carbamoyl-L-aspartate <=> (S)-Dihydroorotate. (S)-Dihydroorotate + H2O <=> N-Carbamoyl-L-aspartate (R01993, EC 3.5.2.3). Catalysed by dihydroorotase: Hrd1104_07630.
Step 4: (S)-Dihydroorotate <=> Orotate. (S)-Dihydroorotate + Quinone <=> Orotate + Hydroquinone (R01868, EC 1.3.5.2). Catalysed by dihydroorotate dehydrogenase: Hrd1104_11805.
Step 5: Orotate + 5-Phospho-alpha-D-ribose 1-diphosphate <=> Orotidine 5'-phosphate. Orotidine 5'-phosphate + Diphosphate <=> Orotate + 5-Phospho-alpha-D-ribose 1-diphosphate (R01870, EC 2.4.2.10). Catalysed by orotate phosphoribosyltransferase: Hrd1104_11260.
Step 6: Orotidine 5'-phosphate => UMP. Orotidine 5'-phosphate <=> UMP + CO2 (R00965, EC 4.1.1.23). Catalysed by orotidine-5'-phosphate decarboxylase: pyrF (Hrd1104_08525).

Further reactions
  Uracil => UMP. UMP + Diphosphate <=> Uracil + 5-Phospho-alpha-D-ribose 1-diphosphate (R00966, EC 2.4.2.9). Catalysed by uracil phosphoribosyltransferase: upp (Hrd1104_12185).
  UMP => Uridine. UMP + H2O <=> Uridine + Orthophosphate (R00963, EC 3.1.3.5). Catalysed by 5'/3'-nucleotidase: surE (Hrd1104_06935).
  dUMP => dUDP. ATP + dUMP <=> ADP + dUDP (R02098, EC 2.7.4.9). Catalysed by dTMP kinase: Hrd1104_09020.
  dUMP => Deoxyuridine. dUMP + H2O <=> Deoxyuridine + Orthophosphate (R02102, EC 3.1.3.5). Catalysed by 5'/3'-nucleotidase: surE.
  dTMP => Thymidine. dTMP + H2O <=> Thymidine + Orthophosphate (R01569, EC 3.1.3.5). Catalysed by 5'/3'-nucleotidase: surE.
  UTP => dUTP. UTP + Formate <=> dUTP + CO2 + H2O (R11635, EC 1.1.98.6). Catalysed by ribonucleoside-triphosphate reductase (formate): Hrd1104_12475.
  CMP => Cytidine. CMP + H2O <=> Cytidine + Orthophosphate (R00511, EC 3.1.3.5). Catalysed by 5'/3'-nucleotidase: surE.
  CMP <=> CDP. ATP + CMP <=> ADP + CDP (R00512, EC 2.7.4.25). Catalysed by CMP/dCMP kinase: Hrd1104_01190.
  dCMP => Deoxycytidine. dCMP + H2O <=> Deoxycytidine + Orthophosphate (R01664, EC 3.1.3.5). Catalysed by 5'/3'-nucleotidase: surE.
  dCMP <=> dCDP. ATP + dCMP <=> ADP + dCDP (R01665, EC 2.7.4.25). Catalysed by CMP/dCMP kinase: Hrd1104_01190.
  2'-Deoxy-5-hydroxymethylcytidine-5'-diphosphate => 2'-Deoxy-5-hydroxymethylcytidine-5'-triphosphate. 2'-Deoxy-5-hydroxymethylcytidine-5'-diphosphate + ATP <=> 2'-Deoxy-5-hydroxymethylcytidine-5'-triphosphate + ADP (R00139, EC 2.7.4.6). Catalysed by nucleoside-diphosphate kinase: Hrd1104_04285.
  Deoxycytidine => Deoxyuridine. Deoxycytidine + H2O <=> Deoxyuridine + Ammonia (R02485, EC 3.5.4.5). Catalysed by cytidine deaminase: cdd (Hrd1104_02305).
  dCTP => dUTP. dCTP + H2O <=> dUTP + Ammonia (R02325, EC 3.5.4.13). Catalysed by dCTP deaminase: Hrd1104_02015.
  Cytidine => Uridine. Cytidine + H2O <=> Uridine + Ammonia (R01878, EC 3.5.4.5). Catalysed by cytidine deaminase: cdd.
  CTP => dCTP. CTP + Formate <=> dCTP + CO2 + H2O (R11636, EC 1.1.98.6). Catalysed by ribonucleoside-triphosphate reductase (formate): Hrd1104_12475.
  3'-UMP => Uridine. 3'-UMP + H2O <=> Uridine + Orthophosphate (R01877, EC 3.1.3.6). Catalysed by 5'/3'-nucleotidase: surE.
  3'-CMP => Cytidine. 3'-CMP + H2O <=> Cytidine + Orthophosphate (R02370, EC 3.1.3.6). Catalysed by 5'/3'-nucleotidase: surE.

This pathway is Pyrimidine metabolism - Halorhabdus sp. CBA1104.
KEGG pathway hala00240
Class: Metabolism > Nucleotide metabolism

Modules complete in this genome
  Pyrimidine ribonucleotide biosynthesis, UMP => UDP/UTP,CDP/CTP (M00052)
  Deoxyribonucleotide biosynthesis, ADP/GDP/CDP/UDP => dATP/dGTP/dCTP/dUTP (M00053)
  Pyrimidine deoxyribonucleotide biosynthesis, UDP => dTTP (M00938)
